One subsystem of L_lactis_3A (DriesClose/Validation-PaRMMoSaHN), a genome-scale metabolic model of an organism or community that the file does not name: 9 reactions and 5 genes.

1. Glycolate:NAD+ oxidoreductase, EC 1.1.1.29
   NAD + Glycolate → H+ + Glyoxalate + NADH  (cytosol)
   Genes: EABAIN_02910

2. L-Serine:glyoxylate aminotransferase, EC 2.6.1.45
   Glyoxalate + L-Serine ⇌ Glycine + Hydroxypyruvate  (cytosol)
   Genes: EABAIN_02415

3. 5,10-Methylenetetrahydrofolate:glycine hydroxymethyltransferase, EC 2.1.2.1
   H2O + Glycine + 5-10-Methylenetetrahydrofolate ⇌ L-Serine + Tetrahydrofolate  (cytosol)
   Genes: EABAIN_03080

4. 5,10-methylenetetrahydromethanopterin:glycine hydroxymethyltransferase, EC 2.1.2.1
   L-Serine + H4MPT → H2O + Glycine + 5,10-Methylenetetrahydromethanopterin  (cytosol)
   Genes: EABAIN_03080

5. D-Glycerate:NAD+ 2-oxidoreductase, EC 1.1.1.29
   NAD + Glycerate ⇌ H+ + NADH + Hydroxypyruvate  (cytosol)
   Genes: EABAIN_02910

6. ATP:(R)-glycerate 2-phosphotransferase, EC 2.7.1.31
   ATP + Glycerate → H+ + ADP + 2-Phospho-D-glycerate  (cytosol)
   Genes: EABAIN_04605

7. 2-Phospho-D-glycerate 2,3-phosphomutase, EC 5.4.2.11, 3.1.3.13
   2-Phospho-D-glycerate ⇌ 3-Phosphoglycerate  (cytosol)
   Genes: EABAIN_01905

8. Glycolate oxidase, EC 1.1.99.14
   Glycolate + Ubiquinone-8 → Glyoxalate + Ubiquinol-8  (cytosol)

9. Glycolate:(FAD) 2-oxidoreductase, EC 1.1.99.14
   H+ + FAD + Glycolate → Glyoxalate + FADH2  (cytosol)

Subsystem: photorespiration II